# Vancomycin resistance - Zymomonas mobilis subsp. mobilis ZM4
KEGG pathway zmo01502
Organism: Zymomonas mobilis subsp. mobilis ZM4 (Prokaryotes > Bacteria > Alphaproteobacteria > Zymomonas)
Derived from the reference map by orthology, which does not show that the pathway is active here.
Class: Human Diseases > Drug resistance: antimicrobial

Vancomycin (VCM) is a glycopeptide antibiotic agent that inhibits the synthesis of peptidolgycan in the production of bacterial cell walls. It is active in most Gram-positive bacteria and acts by binding to the D-Ala-D-Ala C-terminus of pentapeptide, thus blocking the addition of subunits to the peptidoglycan backbone. The resistance to VCM was first described among enterococci in the late 1980s in Europe. Subsequently, vancomycin-resistant enteococci (VRE) have been observed in many countries. The genes encoding resistance are carried on plasmids that can tranfer themselves from cell to cell and on tranponsons that can jump from plamids to the chromosome. Up to now, at least six resistance operon types are characterized, namely VanA, VanB, VanC, VanD, VanE and VanG. The VanA and VanB operons are detected on plasmids or in the chromosome, whereas the rest are found in the chromosome. In addition, Streptomyces, which is non-pathogenic, non-glycopeptide-producing actinomycete, also shows high-level resistance to VCM. In Streptomyces, novel genes (vanK and vanJ) are characterized with no counterparts found in the resistance clusters of pathogenic bacteria. The expression of vancomycin resistance pathway is induced by the VanS-VanR two component system, and D-Ala-D-Lac or D-Ala-D-Ser dipsipeptides are formed in place of D-Ala-D-Ala dipeptide. Thus, VCM cannot bind to pentadepsipeptide[D-Lac] or pentadepsipeptide[D-Ser]. The D-Ala-D-Lac variation shows high levels of resistance to VCM, especially in VanA type, wheras the D-Ala-D-Ser variation shows low levels of resistance. The modified pepidoglycan can interact with cross-linking enzymes (PBPs), thus cell wall is successfully formed.

## Genes
- ZMO0834: D-alanine/D-alanine ligase [K01921; EC 6.3.2.4]
- ZMO1592: alanine racemase [K01775; EC 5.1.1.1]
- ZMO0827: UDP-N-acetylmuramoylalanyl-D-glutamyl-2,6-diaminopimelate/D-alanyl-D-alanyl ligase [K01929; EC 6.3.2.10]
- ZMO0828: phospho-N-acetylmuramoyl-pentapeptide-transferase [K01000; EC 2.7.8.13]
- ZMO0831: UDP-N-acetylglucosamine--N-acetylmuramyl-(pentapeptide) pyrophosphoryl-undecaprenol N-acetylglucosamine transferase [K02563; EC 2.4.1.227]
